AGORA 1.03 Bacillus halodurans C-125: Vitamin B6 metabolism
Organism: Bacillus halodurans C-125
8 reactions and 8 genes.

1. Erythrose 4-phosphate dehydrogenase (E4PD), EC 1.2.1.72
   D-Erythrose 4-phosphate + Water + Nicotinamide adenine dinucleotide ⇌ 4-Phospho-D-erythronate + 2 proton + Nicotinamide adenine dinucleotide - reduced  (cytosol)
   Genes: 272558.1.peg.3560

2. Erythronate 4-phosphate (4per) dehydrogenase (PERD), EC 1.1.1.290
   4-Phospho-D-erythronate + Nicotinamide adenine dinucleotide ⇌ proton + Nicotinamide adenine dinucleotide - reduced + 2-Oxo-3-hydroxy-4-phosphobutanoate  (cytosol)
   Genes: 272558.1.peg.1602 or 272558.1.peg.949

3. O-Phospho-4-hydroxy-L-threonine:2-oxoglutarate aminotransferase (OHPBAT), EC 2.6.1.52
   L-glutamate(1-) + 2-Oxo-3-hydroxy-4-phosphobutanoate ⇌ 2-Oxoglutarate + O-Phospho-4-hydroxy-L-threonine  (cytosol)
   Genes: 272558.1.peg.804

4. 4-Hydroxy-L-threonine synthase (4HTHRS), EC 4.2.3, 4.2.3.1
   Water + O-Phospho-4-hydroxy-L-threonine → 4-Hydroxy-L-threonine + hydrogenphosphate  (cytosol)
   Genes: g.598.peg.2487

5. Pyridoxine biosynthesis glutamine amidotransferase (PLPS)
   Glyceraldehyde 3-phosphate + L-glutamine + D-ribulose 5-phosphate(2-) → L-glutamate(1-) + 3 Water + proton + hydrogenphosphate + Pyridoxal 5-phosphate  (cytosol)
   Genes: g.598.peg.1514 or g.598.peg.1614

6. Pyridoxamine Kinase (PYDAMK), EC 2.7.1.35
   ATP + Pyridoxamine → ADP + proton + Pyridoxamine 5-phosphate  (cytosol)
   Genes: g.598.peg.2384

7. Pyridoxal Kinase (PYDXK), EC 2.7.1.35
   ATP + Pyridoxal → ADP + proton + Pyridoxal 5-phosphate  (cytosol)
   Genes: g.598.peg.2384

8. Pyridoxine Kinase (PYDXNK), EC 2.7.1.35
   ATP + Pyridoxine → ADP + proton + Pyridoxine 5-phosphate  (cytosol)
   Genes: g.598.peg.2384